One subsystem of Stanieria-Cyanosphaera (paromita98/RECONSTRUCTION-OF-GENOME-SCALE-METABOLIC-MODEL), a genome-scale metabolic model of Stanieria cyanosphaera: 8 reactions and 5 genes.

reaction | equation | compartment | EC | gene rule | PMID
D-Glycerate:NAD+ 2-oxidoreductase | NAD + Glycerate <-> H+ + NADH + Hydroxypyruvate | cytosol | 1.1.1.81 | NC_019748_1_2529910_2528933 | -
ATP:(R)-glycerate 2-phosphotransferase | ATP + Glycerate -> H+ + ADP + 2-Phospho-D-glycerate | cytosol | 2.7.1.165 | - | -
Glycolate oxidase | Glycolate + Ubiquinone-8 -> Glyoxalate + Ubiquinol-8 | cytosol | 1.1.99.14 | NC_019748_1_1587358_1588605 and NC_019748_1_611851_613194 | -
Glycine:2-oxoglutarate aminotransferase | 2-Oxoglutarate + Glycine <-> Glyoxalate + L-Glutamate | cytosol | 2.6.1.4 | NC_019765_1_204907_204281 | -
Glycolate:(FAD) 2-oxidoreductase | H+ + FAD + Glycolate -> Glyoxalate + FADH2 | cytosol | 1.1.99.14 | NC_019748_1_1587358_1588605 and NC_019748_1_611851_613194 | -
Glycolate dehydrogenase (NAD) | NAD + Glycolate -> H+ + Glyoxalate + NADH | cytosol | 1.1.99.14 | NC_019748_1_1587358_1588605 and NC_019748_1_611851_613194 | -
5,10-Methylenetetrahydrofolate:glycine hydroxymethyltransferase | H2O + Glycine + 5-10-Methylenetetrahydrofolate <-> L-Serine + Tetrahydrofolate | cytosol | 2.1.2.1 | NC_019748_1_4062012_4060738 | -
5,10-methylenetetrahydromethanopterin:glycine hydroxymethyltransferase | L-Serine + H4MPT -> H2O + Glycine + 5,10-Methylenetetrahydromethanopterin | cytosol | 2.1.2.1 | NC_019748_1_4062012_4060738 | - Closed in the default model.

Genes: NC_019765_1_204907_204281, NC_019748_1_4062012_4060738, NC_019748_1_2529910_2528933, NC_019748_1_1587358_1588605, NC_019748_1_611851_613194

Subsystem: photorespiration III